A KEGG organism pathway
Organism: Bacillus cereus 03BB102 (Prokaryotes > Bacteria > Bacilli > Bacillus)
The steps and any description are KEGG's general ones. This genome's genes are matched to them by orthology.

[Reaction sequence 1]
1) D-Glucose 1-phosphate => dTDP-glucose. dTTP + D-Glucose 1-phosphate <=> Diphosphate + dTDP-glucose (R02328, EC 2.7.7.24). Catalysed by glucose-1-phosphate thymidylyltransferase: BCA_1257.
2) dTDP-glucose => dTDP-4-oxo-6-deoxy-D-glucose. dTDP-glucose <=> dTDP-4-oxo-6-deoxy-D-glucose + H2O (R06513, EC 4.2.1.46). Catalysed by dTDP-glucose 4,6-dehydratase: rfbB (BCA_1259).
3) dTDP-4-oxo-6-deoxy-D-glucose <=> dTDP-4-dehydro-beta-L-rhamnose (R06514, EC 5.1.3.13). Catalysed by dTDP-4-dehydrorhamnose 3,5-epimerase: rfbC (BCA_1258).
4) dTDP-4-dehydro-beta-L-rhamnose => dTDP-L-rhamnose. dTDP-L-rhamnose + NADP+ <=> dTDP-4-dehydro-beta-L-rhamnose + NADPH + H+ (R02777, EC 1.1.1.133). Catalysed by dTDP-4-dehydrorhamnose reductase: rfbD (BCA_1260).

[Further reactions]
  D-Glucose 1-phosphate <=> D-Glucose 6-phosphate (R08639, EC 5.4.2.2). Catalysed by phosphoglucomutase: BCA_5057.
  1D-myo-Inositol 3-phosphate => myo-Inositol. 1D-myo-Inositol 3-phosphate + H2O <=> myo-Inositol + Orthophosphate (R01187, EC 3.1.3.25). Catalysed by myo-inositol-1(or 4)-monophosphatase: BCA_4063.
  myo-Inositol => 2,4,6/3,5-Pentahydroxycyclohexanone. myo-Inositol + NAD+ <=> 2,4,6/3,5-Pentahydroxycyclohexanone + NADH + H+ (R01183, EC 1.1.1.18). Catalysed by myo-inositol 2-dehydrogenase / D-chiro-inositol 1-dehydrogenase: BCA_2596.
  D-Glucose => D-Glucose 6-phosphate. ATP + D-Glucose <=> ADP + D-Glucose 6-phosphate (R00299, EC 2.7.1.2). Catalysed by glucokinase: glcK (BCA_4374).

Name of this pathway: Streptomycin biosynthesis - Bacillus cereus 03BB102
KEGG pathway bcx00521
Class: Metabolism > Biosynthesis of other secondary metabolites

[Modules complete in this genome]
  dTDP-L-Rha biosynthesis, Glc-1P => dTDP-L-Rha (M00793)
